Nitrogen cycle - Acinetobacter sp. LoGeW2-3
KEGG pathway acig01310
Organism: Acinetobacter sp. LoGeW2-3 (Prokaryotes > Bacteria > other Gammaproteobacteria > Acinetobacter)
Projected from a reference pathway through KEGG orthologs, so not all of it need apply to this organism.
Only part of this genome's gene assignments is listed here.
Class: Pathway map

This map is essentially the same as map00910 Nitrogen metabolism, but an emphasis here is how chemical compounds are transformed as a biogeochemical cycle and how different microorganisms are involved in specific transformation processes represented by KEGG module M numbers. They include: nitrogen fixation of converting atmospheric nitrogen to ammonia by diazotrophs, such as Rhizobium and Klebsiella, nitrification or oxidation of ammonia to nitrite and nitrate by denitrifying bacteria, such as Nitrosospira, denitrification or reduction of nitrate ultimately to molecular nitrogen by denitrifying bacteria, such as Pseudomonas, dissimilatory nitrate reduction from nitrate to ammonia by many bacteria including Enterobacteria, and annamox or anaerobic ammonium oxidation for conversion of nitrite and ammonium ion directly to molecular nitrogen by certain Planctomycetota. In the nitrogen cycle, eukaryotes are involved only in the energy-consuming assimilatory nitrate reduction. More details of organism groups responsible for each transformation step can be viewed from Taxonomy mapping.

Assimilatory nitrate reduction, nitrate => ammonia (module M00531, partly present):
Step 1: Nitrate => Nitrite. Nitrite + Acceptor + H2O <=> Nitrate + Reduced acceptor (R00798, EC 1.7.99.-). Catalysed by assimilatory nitrate reductase catalytic subunit: BS636_12775.
Step 2: Nitrite => Ammonia. Ammonia + 3 NAD+ + 2 H2O <=> Nitrite + 3 NADH + 3 H+ (R00787, EC 1.7.1.4). Catalysed by nitrite reductase [NAD(P)H] large subunit: nirD (BS636_12770). Alternatively: Ammonia + 3 NADP+ + 2 H2O <=> Nitrite + 3 NADPH + 3 H+ (R00789, EC 1.7.1.4). Catalysed by nitrite reductase [NAD(P)H] large subunit: nirD.
